Pathway: Nitrogen cycle - Niveibacterium microcysteis
KEGG pathway niv01310
Organism: Niveibacterium microcysteis (Prokaryotes > Bacteria > Betaproteobacteria > Niveibacterium)
Projected from a reference pathway through KEGG orthologs, so not all of it need apply to this organism.
Class: Pathway map

[Denitrification, nitrate => nitrogen (module M00529, complete in this genome)]
(1) Nitrate => Nitrite. Nitrite + Acceptor + H2O <=> Nitrate + Reduced acceptor (R00798, EC 1.7.99.-). Catalysed by assimilatory nitrate reductase catalytic subunit: JY500_16325; nitrate reductase (cytochrome): napA (JY500_18895); nitrate reductase (cytochrome), electron transfer subunit: JY500_18910.
Alternative to step 1: Nitrate => Nitrite. 2 Ferrocytochrome + Nitrate <=> 2 Ferricytochrome + Nitrite + H2O (R03071, EC 1.9.6.1). Catalysed by nitrate reductase (cytochrome): napA.
(2) Nitrite => Nitric oxide. Nitric oxide + H2O + Ferricytochrome c <=> Nitrite + Ferrocytochrome c + H+ (R00783, EC 1.7.2.1). Catalysed by nitrite reductase (NO-forming) / hydroxylamine reductase: JY500_02610. Alternatively: Nitric oxide + H2O + Oxidized azurin <=> Nitrite + Reduced azurin + H+ (R00785, EC 1.7.2.1). Catalysed by nitrite reductase (NO-forming) / hydroxylamine reductase: JY500_02610.
(3) Nitric oxide => Nitrous oxide. 2 Nitric oxide + 2 Ferrocytochrome c + 2 H+ <=> Nitrous oxide + 2 Ferricytochrome c + H2O (R00294, EC 1.7.2.5). Catalysed by nitric oxide reductase subunit C: JY500_10950, JY500_18425; nitric oxide reductase subunit B: JY500_10945, JY500_18430.
(4) Nitrous oxide => Nitrogen. Nitrogen + 2 Ferricytochrome c + H2O <=> Nitrous oxide + 2 Ferrocytochrome c + 2 H+ (R02804, EC 1.7.2.4). Catalysed by nitrous-oxide reductase: JY500_02205.

[Nitrogen cycle (module M01069, partly present)]
(1) Nitrogen => Ammonia. 16 ATP + Nitrogen + 8 Reduced ferredoxin + 8 H+ + 16 H2O <=> 16 Orthophosphate + 16 ADP + 8 Oxidized ferredoxin + 2 Ammonia + Hydrogen (R05185, EC 1.18.6.1). Catalysed by nitrogenase molybdenum-iron protein alpha chain: nifD (JY500_11660); nitrogenase iron protein NifH: nifH (JY500_11655); nitrogenase molybdenum-iron protein beta chain: nifK (JY500_11665).
(2) Ammonia => Hydroxylamine. Reaction R00148. No gene is listed for this step.
(3) Hydroxylamine => Nitrite. Hydroxylamine + H2O + 4 Ferricytochrome c <=> Nitrite + 4 Ferrocytochrome c + 5 H+ (R10164, EC 1.7.2.6). Catalysed by hydroxylamine dehydrogenase: JY500_20665.
(4) Nitrite => Nitric oxide. Reaction R00783 (JY500_02610), as in step 2 of module M00529. Alternatively: Reaction R00785 (JY500_02610), as in step 2 of module M00529.
(5) Nitric oxide => Nitrous oxide. Reaction R00294 (JY500_10950, JY500_18425, JY500_10945, JY500_18430), as in step 3 of module M00529.
(6) Nitrous oxide => Nitrogen. Reaction R02804 (JY500_02205), as in step 4 of module M00529.
(7) From the product of step 4: Nitric oxide + Ammonia => Hydrazine. Reaction R09799. No gene is listed for this step.
(8) Hydrazine => Nitrogen. Reaction R07174. No gene is listed for this step.

[Further reactions]
Nitrite => Ammonia. Ammonia + 3 NAD+ + 2 H2O <=> Nitrite + 3 NADH + 3 H+ (R00787, EC 1.7.1.4). Catalysed by nitrite reductase [NAD(P)H] small subunit: nirD (JY500_16350); nitrite reductase [NAD(P)H] large subunit: JY500_16345.

[Modules complete in this genome]
Denitrification, nitrate => nitrogen (M00529)
Assimilatory nitrate reduction, nitrate => ammonia (M00531)
Nitrogen fixation, nitrogen => ammonia (M00175)
